One subsystem of Thermincola_ferriacetica (FreilichLab/Supplementary_methanogenesis), a genome-scale metabolic model of Thermincola carboxydiphila: 11 reactions and 12 genes.
The model file names no subsystems; reactions are grouped by the subsystem or pathway that their identifiers have in BiGG, VMH, KEGG or MetaCyc, so a group may be only a fragment of its pathway.

reaction | equation | compartment | EC | gene rule | PMID
Carbon dioxide ammonia ligase ADP forming carbamate phosphorylating | 2 ATP + NH3 + H2O + CO2 <=> 2 ADP + Carbamoylphosphate + 2 H+ + Phosphate | cytosol_0 | 6.3.4.16, 6.3.4.16- | fig_6666666_907786_peg_1704 | -
2 Nomega L argininosuccinate arginine lyase fumarate forming | L-Argininosuccinate <=> Fumarate + L-Arginine | cytosol_0 | 4.3.2.1 | fig_6666666_907786_peg_1953 | -
L-Aspartate ammonia-lyase | NH3 + Fumarate => L-Aspartate | cytosol_0 | 3.5.1.38, 4.3.1.1 | - | -
L-aspartate:L-glutamine amido-ligase (AMP-forming) | L-Glutamine + L-Aspartate + ATP + H2O => L-Glutamate + AMP + PPi + L-Asparagine | cytosol_0 | 6.3.5.4 | - | -
L-Glutamate:NADP+ oxidoreductase (transaminating) | 2 L-Glutamate + NADP <=> NADPH + L-Glutamine + H+ + 2-Oxoglutarate | cytosol_0 | 1.4.1.13 | fig_6666666_907786_peg_1584 and fig_6666666_907786_peg_1526 | -
L-Aspartate:2-oxoglutarate aminotransferase | L-Aspartate + 2-Oxoglutarate <=> L-Glutamate + Oxaloacetate | cytosol_0 | 2.6.1.1 | fig_6666666_907786_peg_3422 or fig_6666666_907786_peg_1696 or fig_6666666_907786_peg_250 | -
L-Glutamate:ammonia ligase (ADP-forming) | L-Glutamate + ATP + NH3 => ADP + L-Glutamine + H+ + Phosphate | cytosol_0 | 6.3.1.2 | fig_6666666_907786_peg_1580 or fig_6666666_907786_peg_1582 | -
L-Glutamine amidohydrolase | L-Glutamine + H2O => L-Glutamate + NH3 | cytosol_0 | 3.5.1.2, 3.5.1.38, 6.3.5.4 | fig_6666666_907786_peg_109 | -
L glutamine D fructose 6 phosphate isomerase deaminating | L-Glutamine + D-fructose-6-phosphate => L-Glutamate + D-Glucosamine phosphate | cytosol_0 | 2.6.1.16 | - | -
L-Aspartic acid:oxygen oxidoreductase (deaminating) | L-Aspartate + H2O + O2 => H2O2 + NH3 + Oxaloacetate | cytosol_0 | 1.4.3.16, 1.4.3.2 | fig_6666666_907786_peg_2628 | -
L-Citrulline:L-aspartate ligase (AMP-forming) | L-Aspartate + ATP + Citrulline <=> AMP + PPi + L-Argininosuccinate | cytosol_0 | 6.3.4.5 | fig_6666666_907786_peg_1955 | -

Subsystem: Alanine, aspartate and glutamate metabolism